KBase model GCF_000010505.1: Histidine metabolism
Organism: Porphyromonas gingivalis ATCC 33277
4 reactions and 4 genes.
The model file names no subsystems; reactions are grouped by the subsystem or pathway that their identifiers have in BiGG, VMH, KEGG or MetaCyc, so a group may be only a fragment of its pathway.

1. L-histidine ammonia-lyase (urocanate-forming), EC 4.3.1.3
   L-Histidine <-> NH3 + Urocanate  (cytosol)
   Genes: hutH
   KEGG R01168

2. 4,5-Dihydro-4-oxo-5-imidazolepropanoate hydro-lyase, EC 4.2.1.49
   H+ + 4-Imidazolone-5-propanoate <-> H2O + Urocanate  (cytosol)
   Genes: PGN_RS08535
   KEGG R02914

3. 4-imidazolone-5-propanoate amidohydrolase, EC 3.5.2.7
   H2O + H+ + 4-Imidazolone-5-propanoate <-> N-Formimino-L-glutamate  (cytosol)
   Genes: hutI
   KEGG R02288

4. 5-Formiminotetrahydrofolate:L-glutamate N-formiminotransferase, EC 2.1.2.5
   L-Glutamate + 5-Formiminotetrahydrofolate <-> Tetrahydrofolate + N-Formimino-L-glutamate  (cytosol)
   Genes: ftcD
   KEGG R02287